One subsystem of SRR9206183.asm1 (Gibbons-Lab/2021_microbiome_course_data), a genome-scale metabolic model of an organism or community that the file does not name: 7 reactions and 6 genes.
The model file names no subsystems; reactions are grouped by the subsystem or pathway that their identifiers have in BiGG, VMH, KEGG or MetaCyc, so a group may be only a fragment of its pathway.

1. GABA transport via ABC system  periplasm
   4-Aminobutanoate [periplasm] + ATP [cytosol] + H2O [cytosol] -> 4-Aminobutanoate [cytosol] + ADP [cytosol] + H+ [cytosol] + Phosphate [cytosol]
   Genes: k141_10_6

2. L Alaninylglutamate  LalaLglu  transport via ABC system  periplasm
   L-alanine-L-glutamate [periplasm] + ATP [cytosol] + H2O [cytosol] -> L-alanine-L-glutamate [cytosol] + ADP [cytosol] + H+ [cytosol] + Phosphate [cytosol]
   Genes: k141_72_139

3. Carnosine transport via ABC system  periplasm
   ATP [cytosol] + L-Carnosine [periplasm] + H2O [cytosol] -> ADP [cytosol] + L-Carnosine [cytosol] + H+ [cytosol] + Phosphate [cytosol]
   Genes: k141_72_139

4. Phenylacetaldehyde transport via ABC system  periplasm
   ATP [cytosol] + H2O [cytosol] + Phenylacetaldehyde [periplasm] -> ADP [cytosol] + H+ [cytosol] + Phenylacetaldehyde [cytosol] + Phosphate [cytosol]
   Genes: k141_109_28

5. Phenyl ethylamine transport via ABC system  periplasm
   ATP [cytosol] + H2O [cytosol] + Phenethylamine [periplasm] -> ADP [cytosol] + H+ [cytosol] + Phenethylamine [cytosol] + Phosphate [cytosol]
   Genes: k141_109_28

6. Siroheme transport via ABC system  periplasm to cytosol
   ATP [cytosol] + H2O [cytosol] + Siroheme [periplasm] -> ADP [cytosol] + H+ [cytosol] + Phosphate [cytosol] + Siroheme [cytosol]
   Genes: k141_153_264 and k141_26_87

7. Urea transport via ABC system (periplasm)
   ATP [cytosol] + H2O [cytosol] + Urea [periplasm] -> ADP [cytosol] + H+ [cytosol] + Phosphate [cytosol] + Urea [cytosol]
   Genes: k141_26_34

Subsystem: Transport, ABC system